Organism: Homo sapiens
Category: Metabolic

## Description
A triglyceride (TG, triacylglycerol, TAG, or triacylglyceride) is an ester derived from glycerol and three fatty acids. Triglycerides are the main constituents of body fat in humans and other animals, as well as vegetable fat. They are also present in the blood to enable the bidirectional transference of adipose fat and blood glucose from the liver, and are a major component of human skin oils. (Wikipedia) De novo biosynthesis of triglycerides is also known as the phosphatidic acid pathway, and it is mainly associated with the liver and adipose tissue. All membrane-localized enzymes are coloured dark green in the image. First, dihydroxyacetone phosphate (or glycerone phosphate) from glycolysis is used by the cytosolic enzyme glycerol-3-phosphate dehydrogenase [NAD(+)] to synthesize sn-glycerol 3-phosphate. Second, the mitochondrial outer membrane enzyme glycerol-3-phosphate acyltransferase esterifies an acyl-group to the sn-1 position of sn-glycerol 3-phosphate to form 1-acyl-sn-glycerol 3-phosphate (lysophosphatidic acid or LPA). The next three steps are localized to the endoplasmic reticulum membrane. The enzyme 1-acyl-sn-glycerol-3-phosphate acyltransferase converts LPA into phosphatidic acid (1,2-diacyl-sn-glycerol 3-phosphate) by esterifying an acyl-group to the sn-2 position of the glycerol backbone. Next, magnesium-dependent phosphatidate phosphatase catalyzes the conversion of phosphatidic acid into diacylglycerol. Last, the enzyme diacylglycerol O-acyltransferase synthesizes triacylglycerol from diacylglycerol and a fatty acyl-CoA.

## Proteins
Glycerol-3-phosphate acyltransferase 1, mitochondrial (GPAM, Q9HCL2); Glycerol-3-phosphate dehydrogenase [NAD(+)], cytoplasmic (GPD1, P21695); 1-acyl-sn-glycerol-3-phosphate acyltransferase alpha (AGPAT1, Q99943); Diacylglycerol O-acyltransferase 1 (DGAT1, O75907); Phosphatidate phosphatase LPIN1 (LPIN1, Q14693)

## Metabolites
Anteisoheneicosanoyl-CoA; Coenzyme A; DG(a-21:0/21:0/0:0); Dihydroxyacetone phosphate; Glycerol 3-phosphate; Heneicosanoyl-CoA; Hydrogen Ion; LPA(a-21:0/0:0); NAD; NADH; Octanoyl-CoA; PA(a-21:0/21:0); Phosphate; TG(a-21:0/21:0/8:0); Water

## Reactions
1. NADH + Dihydroxyacetone phosphate + Hydrogen Ion => NAD + Glycerol 3-phosphate; catalysed by Glycerol-3-phosphate dehydrogenase [NAD(+)], cytoplasmic (GPD1)
2. Anteisoheneicosanoyl-CoA + Glycerol 3-phosphate => Coenzyme A + LPA(a-21:0/0:0); catalysed by Glycerol-3-phosphate acyltransferase 1, mitochondrial (GPAM)
3. Heneicosanoyl-CoA + LPA(a-21:0/0:0) => Coenzyme A + PA(a-21:0/21:0); catalysed by 1-acyl-sn-glycerol-3-phosphate acyltransferase alpha (AGPAT1)
4. PA(a-21:0/21:0) + Water => DG(a-21:0/21:0/0:0) + Phosphate; catalysed by Phosphatidate phosphatase LPIN1 (LPIN1)
5. DG(a-21:0/21:0/0:0) + Octanoyl-CoA => TG(a-21:0/21:0/8:0) + Coenzyme A; catalysed by Diacylglycerol O-acyltransferase 1 (DGAT1)

## Linked pathways
Glycolysis via Dihydroxyacetone phosphate

## References
PMID 18238778, PMID 21873652, PMID 16214399, PMID 8944226, PMID 24549054, PMID 7772607, PMID 14702039, PMID 17974005

Pathway: De Novo Triacylglycerol Biosynthesis TG(a-21:0/21:0/8:0) (SMP0038167, PW039071)